AGORA2 Ralstonia pickettii 12D: genome-scale metabolic model of Ralstonia pickettii 12D (version 2.01)
AGORA2 reconstructs the metabolism of human-associated microbes: drafts from KBase/ModelSEED refined with the DEMETER pipeline (Heinken et al. 2023, PMID 36658342).

The model has 1598 reactions, 1370 metabolites and 835 genes. Metabolites by compartment: cytosol 1074, extracellular space 148, periplasm 148.

Subsystems (reactions, genes):
- Transport, periplasmatic: 304, 0
- Glycerophospholipid metabolism: 181, 24
- Exchange/demand reaction: 158, 110
- Fatty acid synthesis: 157, 38
- Nucleotide interconversion: 53, 35
- Valine, leucine, and isoleucine metabolism: 31, 44
- Lipopolysaccharide biosynthesis: 30, 19
- Glycolysis/gluconeogenesis: 28, 35
- Folate metabolism: 23, 16
- Glycine, serine, alanine, and threonine metabolism: 23, 25
- Reactions with no subsystem: 23, 22
- Cell wall biosynthesis: 23, 18
- Ubiquinone and other terpenoid-quinone biosynthesis: 22, 8
- Arginine and proline metabolism: 21, 31
- Citric acid cycle: 20, 23
- Vitamin B12 metabolism: 19, 12
- Pentose phosphate pathway: 19, 14
- Peptide metabolism: 18, 4
- Terpenoid backbone biosynthesis: 18, 10
- Phenylalanine metabolism: 18, 22
- Glyoxylate and dicarboxylate metabolism: 17, 24
- Methionine and cysteine metabolism: 17, 18
- NAD metabolism: 16, 16
- Histidine metabolism: 16, 23
- Pyruvate metabolism: 15, 24
- Pentose and glucuronate interconversions: 14, 7
- Starch and sucrose metabolism: 13, 7
- Benzoate degradation: 12, 15
- Butanoate metabolism: 12, 24
- Tryptophan metabolism: 12, 18
- Vitamin B2 metabolism: 12, 10
- Tyrosine metabolism: 11, 22
- Purine catabolism: 11, 12
- Lysine metabolism: 11, 7
- Glutamate metabolism: 11, 10
- Purine synthesis: 11, 10
- Vitamin B6 metabolism: 10, 7
- Propanoate metabolism: 10, 26
- CoA synthesis: 10, 12
- Thiamine metabolism: 10, 9
- Alanine and aspartate metabolism: 10, 18
- Fatty acid oxidation: 9, 14
- Aminosugar metabolism: 9, 10
- Pyrimidine synthesis: 9, 16
- Nitrogen metabolism: 9, 6
- Heme synthesis: 9, 10
- Glutathione metabolism: 8, 10
- Urea cycle: 8, 11
- Galactose metabolism: 8, 7
- Ascorbate and aldarate metabolism: 7, 7
- Sulfur metabolism: 7, 11
- Pyrimidine catabolism: 7, 6
- Drug metabolism: 6, 1
- Beta-alanine metabolism: 5, 6
- Biotin metabolism: 5, 6
- Fructose and mannose metabolism: 5, 7
- Unassigned: 5, 8
- Nucleotide salvage pathway: 4, 5
- Cholesterol metabolism: 4, 3
- Others: 3, 7
- Inositol phosphate metabolism: 3, 1
- ROS detoxification: 3, 6
- Nucleotide sugar metabolism: 2, 1
- tRNA Charging: 2, 2
- Tetrahydrobiopterin metabolism: 2, 2
- Miscellaneous: 2, 1
- Carbon fixation pathways in prokaryotes: 1, 10
- Aminobenzoate degradation: 1, 2
- Methane metabolism: 1, 0
- Squalene and cholesterol synthesis: 1, 0
- Aminophosphonate metabolism: 1, 1
- Oxidative phosphorylation: 1, 1
- Naphthalene degradation: 1, 1